AGORA2 Staphylococcus aureus M1036: Cholesterol metabolism
Organism: Staphylococcus aureus M1036
6 reactions and 5 genes.

1. Dimethylallyltranstransferase, EC 2.5.1.1
   Dimethylallyl diphosphate + Isopentenyl diphosphate => Geranyl diphosphate + Diphosphate  (cytosol)
   Genes: unknown genes and U59_RS09905

2. Geranyltranstransferase, EC 2.5.1.10
   Geranyl diphosphate + Isopentenyl diphosphate => Farnesyl diphosphate + Diphosphate  (cytosol)
   Genes: unknown gene and U59_RS09905 and unknown genes

3. farnesyl-diphosphate:farnesyl-diphosphate farnesyltransferase (4,4-diapophytoene forming)
   2 Farnesyl diphosphate => Dehydrosqualene + 2 Diphosphate  (cytosol)
   Genes: U59_RS15095

4. Farnesyltranstransferase, EC 2.5.1.29
   Farnesyl diphosphate + Isopentenyl diphosphate => 2-trans,6-trans,10-trans-geranylgeranyl diphosphate(3-) + Diphosphate  (cytosol)
   Genes: U59_RS09330 or U59_RS09340

5. Farnesyltranstransferase (Trans, Trans, Cis-Geranylgeranyl Diphosphate-Generating), EC 2.5.1.-
   Farnesyl diphosphate + Isopentenyl diphosphate => Diphosphate + trans,trans,cis-Geranylgeranyl diphosphate  (cytosol)
   Genes: U59_RS08315

6. (R)-Mevalonate:NADP+ Oxidoreductase (Coa Acylating), EC 1.1.1.34
   Coenzyme A + (R)-mevalonate + 2 Nicotinamide adenine dinucleotide phosphate <=> 2 proton + Hydroxymethylglutaryl-CoA + 2 Nicotinamide adenine dinucleotide phosphate - reduced  (cytosol)

Genes: U59_RS09905, U59_RS15095, U59_RS09330, U59_RS09340, U59_RS08315